blankName (saracardoso/Metabolic_Models): Pentose phosphate pathway
Organism: Homo sapiens
29 reactions and 29 genes.

1. MAR04351, EC 5.3.1.6
   ribose-5-phosphate <-> ribulose-5-phosphate  (endoplasmic reticulum)
   Genes: RPIA
   Evidence: PMID 14690456, 14988808, 15234337, 2843500

2. MAR04354, EC 5.4.2.2, 5.4.2.7
   ribose-1-phosphate <-> ribose-5-phosphate  (cytosol)
   Genes: PGM1 or PGM2
   Evidence: PMID 14953458, 3023765, 5769188, 8050998

3. MAR04052, EC 2.7.6.1
   ATP + ribose-5-phosphate -> AMP + H+ + PRPP  (cytosol)
   Genes: PRPS2 or PRPS1 or PRPS1L1
   Evidence: PMID 11101685, 7572345

4. MAR04350, EC 2.7.1.15
   ADP + H+ + ribose-5-phosphate <-> ATP + ribose  (cytosol)
   Genes: BABAM2 or RBKS
   Evidence: PMID 13295274, 17618002

5. MAR04841, EC 1.2.1.5
   H+ + NADH + ribose <-> NAD+ + ribitol  (cytosol)
   Genes: ALDH3B1 or ALDH3A1 or ALDH3B2 or ALDH1A3
   Evidence: PMID 15234337

6. MAR04352, EC 5.3.1.6
   ribose-5-phosphate <-> ribulose-5-phosphate  (cytosol)
   Genes: RPIA
   Evidence: PMID 14690456, 14988808, 15234337, 2843500

7. Ribulose 5-Phosphate 3-Epimerase (MAR08992), EC 5.1.3.1
   2 ribulose-5-phosphate <-> 2 D-xylulose-5-phosphate  (cytosol)
   Genes: RPE
   Evidence: PMID 4382012, 13575411

8. MAR04404, EC 2.2.1.1
   D-xylulose-5-phosphate + erythrose-4-phosphate <-> fructose-6-phosphate + GAP  (cytosol)
   Genes: TKTL1 or TKTL2 or TKT
   Evidence: PMID 234468, 2495942, 2843500, 3089282, 5141430, 7115375, 7154948, 9924800

9. MAR04565, EC 2.2.1.2
   GAP + sedoheptulose-7-phosphate <-> erythrose-4-phosphate + fructose-6-phosphate  (cytosol)
   Genes: TALDO1
   Evidence: PMID 8549825

10. MAR04398, EC 4.1.2.4
   2-deoxy-D-ribose-5-phosphate <-> acetaldehyde + GAP  (cytosol)
   Genes: DERA
   Evidence: PMID 4989681, 9226884

11. MAR04501, EC 2.2.1.1
   D-xylulose-5-phosphate + ribose-5-phosphate <-> GAP + sedoheptulose-7-phosphate  (cytosol)
   Genes: TKTL1 or TKTL2 or TKT
   Evidence: PMID 13385248, 2495942

12. MAR04567, EC 2.7.1.11
   ADP + H+ + sedoheptulose-1,7-bisphosphate <-> ATP + sedoheptulose-7-phosphate  (cytosol)
   Genes: PFKP or PFKL or PFKM
   Evidence: PMID 4084320, 4272358

13. MAR04568, EC 2.7.1.11
   H+ + sedoheptulose-1,7-bisphosphate + UDP <-> sedoheptulose-7-phosphate + UTP  (cytosol)
   Genes: PFKP or PFKL or PFKM
   Evidence: PMID 11945275

14. MAR04477, EC 5.1.3.1
   D-xylulose-5-phosphate -> ribulose-5-phosphate  (cytosol)
   Genes: RPE or RPEL1
   Evidence: PMID 15234337, 234468, 2843500 Closed in the default model.

15. MAR04710, EC 5.4.2.7
   2-deoxy-D-ribose-1-phosphate <-> 2-deoxy-D-ribose-5-phosphate  (cytosol)
   Genes: PGM2 or ST20
   Evidence: PMID 3023765

16. MAR08074, EC 2.7.1.15
   ATP + deoxyribose -> 2-deoxy-D-ribose-5-phosphate + ADP + H+  (cytosol)
   Genes: BABAM2 or RBKS

17. L-Arabinitol 4-Dehydrogenase (MAR09992), EC 3.1.1.4
   NAD+ + D-Arabitol <-> H+ + L-xylulose + NADH  (cytosol)
   Evidence: PMID 16435225

18. Hydrolysis of Glycylphenylalanine (MAR11413)
   H2O + Glycyl-Phenylalanine -> glycine + phenylalanine  (cytosol) Closed in the default model.

19. MAR04304, EC 1.1.1.49
   glucose-6-phosphate + NADP+ -> glucono-1,5-lactone-6-phosphate + H+ + NADPH  (endoplasmic reticulum)
   Genes: G6PD
   Evidence: PMID 15774558, 16756494, 2753047, 4169027 Closed in the default model.

20. MAR04623, EC 3.1.1.31
   glucono-1,5-lactone-6-phosphate + H2O -> 6-phospho-D-gluconate + H+  (endoplasmic reticulum)
   Genes: H6PD or PGLS
   Evidence: PMID 3858849, 3932573, 6852020, 971315

21. MAR04473, EC 1.1.1.44
   6-phospho-D-gluconate + NADP+ -> CO2 + NADPH + ribulose-5-phosphate  (endoplasmic reticulum)
   Genes: PGD
   Evidence: PMID 12398160, 1504088, 15558954, 16756494, 2753047, 3943305, 6212636, 7194116, 7225115, 7623792

22. MAR08653, EC 3.1.1.31
   glucono-1,5-lactone-6-phosphate + H+ + NADH <-> glucose-6-phosphate + NAD+  (endoplasmic reticulum)
   Genes: H6PD or PGLS

23. MAR04306, EC 1.1.1.49
   glucono-1,5-lactone-6-phosphate + H+ + NADPH -> glucose-6-phosphate + NADP+  (cytosol)
   Genes: G6PD
   Evidence: PMID 15774558, 16756494, 2753047, 4169027 Closed in the default model.

24. Glucose 6-Phosphate Dehydrogenase (MAR08971)
   3 glucose-6-phosphate + 3 NADP+ -> 3 glucono-1,5-lactone-6-phosphate + 3 H+ + 3 NADPH  (cytosol)
   Genes: G6PD
   Evidence: PMID 4382012, 13575411

25. MAR04625, EC 3.1.1.31
   glucono-1,5-lactone-6-phosphate + H2O -> 6-phospho-D-gluconate + H+  (cytosol)
   Genes: H6PD or PGLS
   Evidence: PMID 3858849, 3932573, 6852020, 971315

26. MAR04474, EC 1.1.1.44
   6-phospho-D-gluconate + NADP+ -> CO2 + NADPH + ribulose-5-phosphate  (cytosol)
   Genes: PGD
   Evidence: PMID 12398160, 1504088, 15558954, 16756494, 2753047, 3943305, 6212636, 7194116, 7225115, 7623792

27. MAR04476, EC 2.3.1.57
   6-phospho-D-gluconate + ADP + H+ <-> ATP + D-gluconic acid  (cytosol)
   Genes: SAT1 or SAT2
   Evidence: PMID 10978316

28. Phosphogluconate Dehydrogenase (MAR08973), EC 1.1.1.44
   3 6-phospho-D-gluconate + 3 NADP+ -> 3 CO2 + 3 NADPH + 3 ribulose-5-phosphate  (cytosol)
   Genes: PGD
   Evidence: PMID 4382012, 13575411

29. 6-Phosphogluconolactonase (MAR08985), EC 3.1.1.31
   3 glucono-1,5-lactone-6-phosphate + 3 H2O -> 3 6-phospho-D-gluconate + 3 H+  (cytosol)
   Genes: PGLS
   Evidence: PMID 4382012, 13575411